lipid remodeling, cold stress in an organism or community that the file does not name (part 3 of 3)
Subsystem of Model Exported from COBRA Toolbox (emilpaulitz/PCM), a genome-scale metabolic model of an organism or community that the file does not name. It holds 306 reactions and 2 genes.

208. phytyl ester synthase (PES_pg61_EXP_2), EC 2.3.1.-
   [FA0705] CoA 16:3(7Z,10Z,13Z) [(7Z,10Z,13Z)-Hexadecatrienoyl-CoA] [chloroplastMembrane] + [GL0201] DG(16:1(7Z)_16:2(7Z,10Z)) [chloroplastMembrane] + 0.462465 prot_G00898 [chloroplast] -> Coenzyme A [chloroplast] + [GL0301] TG(16:1(7Z)_16:2(7Z,10Z)_16:3(7Z,10Z,13Z)) [plastoglobuli]
   Genes: ATAre_2_3G35700

209. phytyl ester synthase (PES_pg62_EXP_1), EC 2.3.1.-
   [FA0705] CoA 16:3(7Z,10Z,13Z) [(7Z,10Z,13Z)-Hexadecatrienoyl-CoA] [chloroplastMembrane] + [GL0201] DG(16:2(7Z,10Z)/16:2(7Z,10Z)) [chloroplastMembrane] + 0.460564 prot_G00324 [chloroplast] -> Coenzyme A [chloroplast] + [GL0301] TG(16:2(7Z,10Z)_16:2(7Z,10Z)_16:3(7Z,10Z,13Z)) [plastoglobuli]
   Genes: ATAre_2_1G50680

210. phytyl ester synthase (PES_pg62_EXP_2), EC 2.3.1.-
   [FA0705] CoA 16:3(7Z,10Z,13Z) [(7Z,10Z,13Z)-Hexadecatrienoyl-CoA] [chloroplastMembrane] + [GL0201] DG(16:2(7Z,10Z)/16:2(7Z,10Z)) [chloroplastMembrane] + 0.462465 prot_G00898 [chloroplast] -> Coenzyme A [chloroplast] + [GL0301] TG(16:2(7Z,10Z)_16:2(7Z,10Z)_16:3(7Z,10Z,13Z)) [plastoglobuli]
   Genes: ATAre_2_3G35700

211. phytyl ester synthase (PES_pg63_EXP_1), EC 2.3.1.-
   [FA0705] CoA 16:3(7Z,10Z,13Z) [(7Z,10Z,13Z)-Hexadecatrienoyl-CoA] [chloroplastMembrane] + [GL0201] DG(16:2(7Z,10Z)/16:3(7Z,10Z,13Z)) [chloroplastMembrane] + 0.460564 prot_G00324 [chloroplast] -> Coenzyme A [chloroplast] + [GL0301] TG(16:2(7Z,10Z)/16:3(7Z,10Z,13Z)/16:3(7Z,10Z,13Z)) [plastoglobuli]
   Genes: ATAre_2_1G50680

212. phytyl ester synthase (PES_pg63_EXP_2), EC 2.3.1.-
   [FA0705] CoA 16:3(7Z,10Z,13Z) [(7Z,10Z,13Z)-Hexadecatrienoyl-CoA] [chloroplastMembrane] + [GL0201] DG(16:2(7Z,10Z)/16:3(7Z,10Z,13Z)) [chloroplastMembrane] + 0.462465 prot_G00898 [chloroplast] -> Coenzyme A [chloroplast] + [GL0301] TG(16:2(7Z,10Z)/16:3(7Z,10Z,13Z)/16:3(7Z,10Z,13Z)) [plastoglobuli]
   Genes: ATAre_2_3G35700

213. phytyl ester synthase (PES_pg64_EXP_1), EC 2.3.1.-
   [FA0705] CoA 16:3(7Z,10Z,13Z) [(7Z,10Z,13Z)-Hexadecatrienoyl-CoA] [chloroplastMembrane] + [GL0201] DG(18:1(9Z)/16:0), prokaryotic [chloroplastMembrane] + 0.460564 prot_G00324 [chloroplast] -> Coenzyme A [chloroplast] + [GL0301] TG(18:1(9Z)/16:0/16:3(7Z,10Z,13Z)) [plastoglobuli]
   Genes: ATAre_2_1G50680

214. phytyl ester synthase (PES_pg64_EXP_2), EC 2.3.1.-
   [FA0705] CoA 16:3(7Z,10Z,13Z) [(7Z,10Z,13Z)-Hexadecatrienoyl-CoA] [chloroplastMembrane] + [GL0201] DG(18:1(9Z)/16:0), prokaryotic [chloroplastMembrane] + 0.462465 prot_G00898 [chloroplast] -> Coenzyme A [chloroplast] + [GL0301] TG(18:1(9Z)/16:0/16:3(7Z,10Z,13Z)) [plastoglobuli]
   Genes: ATAre_2_3G35700

215. phytyl ester synthase (PES_pg65_EXP_1), EC 2.3.1.-
   [FA0705] CoA 16:3(7Z,10Z,13Z) [(7Z,10Z,13Z)-Hexadecatrienoyl-CoA] [chloroplastMembrane] + [GL0201] DG(18:1(9Z)/16:1(7Z)), prokaryotic [chloroplastMembrane] + 0.460564 prot_G00324 [chloroplast] -> Coenzyme A [chloroplast] + [GL0301] TG(18:1(9Z)/16:1(7Z)/16:3(7Z,10Z,13Z)) [plastoglobuli]
   Genes: ATAre_2_1G50680

216. phytyl ester synthase (PES_pg65_EXP_2), EC 2.3.1.-
   [FA0705] CoA 16:3(7Z,10Z,13Z) [(7Z,10Z,13Z)-Hexadecatrienoyl-CoA] [chloroplastMembrane] + [GL0201] DG(18:1(9Z)/16:1(7Z)), prokaryotic [chloroplastMembrane] + 0.462465 prot_G00898 [chloroplast] -> Coenzyme A [chloroplast] + [GL0301] TG(18:1(9Z)/16:1(7Z)/16:3(7Z,10Z,13Z)) [plastoglobuli]
   Genes: ATAre_2_3G35700

217. phytyl ester synthase (PES_pg66_EXP_1), EC 2.3.1.-
   [FA0705] CoA 16:3(7Z,10Z,13Z) [(7Z,10Z,13Z)-Hexadecatrienoyl-CoA] [chloroplastMembrane] + [GL0201] DG(16:0/18:3(9Z,12Z,15Z)), eukaryotic [chloroplastMembrane] + 0.460564 prot_G00324 [chloroplast] -> Coenzyme A [chloroplast] + [GL0301] TG(16:0_16:3(7Z,10Z,13Z)_18:3(9Z,12Z,15Z)) [plastoglobuli]
   Genes: ATAre_2_1G50680

218. phytyl ester synthase (PES_pg66_EXP_2), EC 2.3.1.-
   [FA0705] CoA 16:3(7Z,10Z,13Z) [(7Z,10Z,13Z)-Hexadecatrienoyl-CoA] [chloroplastMembrane] + [GL0201] DG(16:0/18:3(9Z,12Z,15Z)), eukaryotic [chloroplastMembrane] + 0.462465 prot_G00898 [chloroplast] -> Coenzyme A [chloroplast] + [GL0301] TG(16:0_16:3(7Z,10Z,13Z)_18:3(9Z,12Z,15Z)) [plastoglobuli]
   Genes: ATAre_2_3G35700

219. phytyl ester synthase (PES_pg67_EXP_1), EC 2.3.1.-
   [FA0705] CoA 16:3(7Z,10Z,13Z) [(7Z,10Z,13Z)-Hexadecatrienoyl-CoA] [chloroplastMembrane] + [GL0201] DG(18:1(9Z)/16:2(7Z,10Z)), prokaryotic [chloroplastMembrane] + 0.460564 prot_G00324 [chloroplast] -> Coenzyme A [chloroplast] + [GL0301] TG(16:2(7Z,10Z)_16:3(7Z,10Z,13Z)_18:1(9Z)) [plastoglobuli]
   Genes: ATAre_2_1G50680

220. phytyl ester synthase (PES_pg67_EXP_2), EC 2.3.1.-
   [FA0705] CoA 16:3(7Z,10Z,13Z) [(7Z,10Z,13Z)-Hexadecatrienoyl-CoA] [chloroplastMembrane] + [GL0201] DG(18:1(9Z)/16:2(7Z,10Z)), prokaryotic [chloroplastMembrane] + 0.462465 prot_G00898 [chloroplast] -> Coenzyme A [chloroplast] + [GL0301] TG(16:2(7Z,10Z)_16:3(7Z,10Z,13Z)_18:1(9Z)) [plastoglobuli]
   Genes: ATAre_2_3G35700

221. phytyl ester synthase (PES_pg68_EXP_1), EC 2.3.1.-
   [FA0705] CoA 16:3(7Z,10Z,13Z) [(7Z,10Z,13Z)-Hexadecatrienoyl-CoA] [chloroplastMembrane] + [GL0201] DG(18:2(9Z,12Z)/16:1(7Z)), prokaryotic [chloroplastMembrane] + 0.460564 prot_G00324 [chloroplast] -> Coenzyme A [chloroplast] + [GL0301] TG(16:1(7Z)_16:3(7Z,10Z,13Z)_18:2(9Z,12Z)) [plastoglobuli]
   Genes: ATAre_2_1G50680

222. phytyl ester synthase (PES_pg68_EXP_2), EC 2.3.1.-
   [FA0705] CoA 16:3(7Z,10Z,13Z) [(7Z,10Z,13Z)-Hexadecatrienoyl-CoA] [chloroplastMembrane] + [GL0201] DG(18:2(9Z,12Z)/16:1(7Z)), prokaryotic [chloroplastMembrane] + 0.462465 prot_G00898 [chloroplast] -> Coenzyme A [chloroplast] + [GL0301] TG(16:1(7Z)_16:3(7Z,10Z,13Z)_18:2(9Z,12Z)) [plastoglobuli]
   Genes: ATAre_2_3G35700

223. phytyl ester synthase (PES_pg69_EXP_1), EC 2.3.1.-
   [FA0705] CoA 16:3(7Z,10Z,13Z) [(7Z,10Z,13Z)-Hexadecatrienoyl-CoA] [chloroplastMembrane] + [GL0201] DG(18:2(9Z,12Z)/16:2(7Z,10Z)), prokaryotic [chloroplastMembrane] + 0.460564 prot_G00324 [chloroplast] -> Coenzyme A [chloroplast] + [GL0301] TG(16:2(7Z,10Z)_16:3(7Z,10Z,13Z)_18:2(9Z,12Z)) [plastoglobuli]
   Genes: ATAre_2_1G50680

224. phytyl ester synthase (PES_pg69_EXP_2), EC 2.3.1.-
   [FA0705] CoA 16:3(7Z,10Z,13Z) [(7Z,10Z,13Z)-Hexadecatrienoyl-CoA] [chloroplastMembrane] + [GL0201] DG(18:2(9Z,12Z)/16:2(7Z,10Z)), prokaryotic [chloroplastMembrane] + 0.462465 prot_G00898 [chloroplast] -> Coenzyme A [chloroplast] + [GL0301] TG(16:2(7Z,10Z)_16:3(7Z,10Z,13Z)_18:2(9Z,12Z)) [plastoglobuli]
   Genes: ATAre_2_3G35700

225. phytyl ester synthase (PES_pg6_EXP_1), EC 2.3.1.-
   [FA0706] 16:0-acp [Hexadecanoyl-[acyl-carrier-protein]] [chloroplast] + [GL0201] DG(16:2(7Z,10Z)/16:3(7Z,10Z,13Z)) [chloroplastMembrane] + 0.460564 prot_G00324 [chloroplast] -> holo-[acyl-carrier-protein] [chloroplast] + [GL0301] TG(16:2(7Z,10Z)/16:3(7Z,10Z,13Z)/16:0) [plastoglobuli]
   Genes: ATAre_2_1G50680

226. phytyl ester synthase (PES_pg6_EXP_2), EC 2.3.1.-
   [FA0706] 16:0-acp [Hexadecanoyl-[acyl-carrier-protein]] [chloroplast] + [GL0201] DG(16:2(7Z,10Z)/16:3(7Z,10Z,13Z)) [chloroplastMembrane] + 0.462465 prot_G00898 [chloroplast] -> holo-[acyl-carrier-protein] [chloroplast] + [GL0301] TG(16:2(7Z,10Z)/16:3(7Z,10Z,13Z)/16:0) [plastoglobuli]
   Genes: ATAre_2_3G35700

227. phytyl ester synthase (PES_pg70_EXP_1), EC 2.3.1.-
   [FA0705] CoA 16:3(7Z,10Z,13Z) [(7Z,10Z,13Z)-Hexadecatrienoyl-CoA] [chloroplastMembrane] + [GL0201] DG(18:2(9Z,12Z)/16:3(7Z,10Z,13Z)), prokaryotic [chloroplastMembrane] + 0.460564 prot_G00324 [chloroplast] -> Coenzyme A [chloroplast] + [GL0301] TG(18:2(9Z,12Z)/16:3(7Z,10Z,13Z)/16:3(7Z,10Z,13Z)) [plastoglobuli]
   Genes: ATAre_2_1G50680

228. phytyl ester synthase (PES_pg70_EXP_2), EC 2.3.1.-
   [FA0705] CoA 16:3(7Z,10Z,13Z) [(7Z,10Z,13Z)-Hexadecatrienoyl-CoA] [chloroplastMembrane] + [GL0201] DG(18:2(9Z,12Z)/16:3(7Z,10Z,13Z)), prokaryotic [chloroplastMembrane] + 0.462465 prot_G00898 [chloroplast] -> Coenzyme A [chloroplast] + [GL0301] TG(18:2(9Z,12Z)/16:3(7Z,10Z,13Z)/16:3(7Z,10Z,13Z)) [plastoglobuli]
   Genes: ATAre_2_3G35700

229. phytyl ester synthase (PES_pg71_EXP_1), EC 2.3.1.-
   [FA0705] CoA 16:3(7Z,10Z,13Z) [(7Z,10Z,13Z)-Hexadecatrienoyl-CoA] [chloroplastMembrane] + [GL0201] DG(18:3(9Z,12Z,15Z)/16:2(7Z,10Z)), prokaryotic [chloroplastMembrane] + 0.460564 prot_G00324 [chloroplast] -> Coenzyme A [chloroplast] + [GL0301] TG(16:2(7Z,10Z)_16:3(7Z,10Z,13Z)_18:3(9Z,12Z,15Z)) [plastoglobuli]
   Genes: ATAre_2_1G50680

230. phytyl ester synthase (PES_pg71_EXP_2), EC 2.3.1.-
   [FA0705] CoA 16:3(7Z,10Z,13Z) [(7Z,10Z,13Z)-Hexadecatrienoyl-CoA] [chloroplastMembrane] + [GL0201] DG(18:3(9Z,12Z,15Z)/16:2(7Z,10Z)), prokaryotic [chloroplastMembrane] + 0.462465 prot_G00898 [chloroplast] -> Coenzyme A [chloroplast] + [GL0301] TG(16:2(7Z,10Z)_16:3(7Z,10Z,13Z)_18:3(9Z,12Z,15Z)) [plastoglobuli]
   Genes: ATAre_2_3G35700

231. phytyl ester synthase (PES_pg72_EXP_1), EC 2.3.1.-
   [FA0705] CoA 16:3(7Z,10Z,13Z) [(7Z,10Z,13Z)-Hexadecatrienoyl-CoA] [chloroplastMembrane] + [GL0201] DG(18:3(9Z,12Z,15Z)/16:3(7Z,10Z,13Z)), prokaryotic [chloroplastMembrane] + 0.460564 prot_G00324 [chloroplast] -> Coenzyme A [chloroplast] + [GL0301] TG(18:3(9Z,12Z,15Z)/16:3(7Z,10Z,13Z)/16:3(7Z,10Z,13Z)) [plastoglobuli]
   Genes: ATAre_2_1G50680

232. phytyl ester synthase (PES_pg72_EXP_2), EC 2.3.1.-
   [FA0705] CoA 16:3(7Z,10Z,13Z) [(7Z,10Z,13Z)-Hexadecatrienoyl-CoA] [chloroplastMembrane] + [GL0201] DG(18:3(9Z,12Z,15Z)/16:3(7Z,10Z,13Z)), prokaryotic [chloroplastMembrane] + 0.462465 prot_G00898 [chloroplast] -> Coenzyme A [chloroplast] + [GL0301] TG(18:3(9Z,12Z,15Z)/16:3(7Z,10Z,13Z)/16:3(7Z,10Z,13Z)) [plastoglobuli]
   Genes: ATAre_2_3G35700

233. phytyl ester synthase (PES_pg73_EXP_1), EC 2.3.1.-
   [FA0705] CoA 16:3(7Z,10Z,13Z) [(7Z,10Z,13Z)-Hexadecatrienoyl-CoA] [chloroplastMembrane] + [GL0201] DG(18:1(9Z)_18:2(9Z,12Z)) [chloroplastMembrane] + 0.460564 prot_G00324 [chloroplast] -> Coenzyme A [chloroplast] + [GL0301] TG(16:3(7Z,10Z,13Z)_18:1(9Z)_18:2(9Z,12Z)) [plastoglobuli]
   Genes: ATAre_2_1G50680

234. phytyl ester synthase (PES_pg73_EXP_2), EC 2.3.1.-
   [FA0705] CoA 16:3(7Z,10Z,13Z) [(7Z,10Z,13Z)-Hexadecatrienoyl-CoA] [chloroplastMembrane] + [GL0201] DG(18:1(9Z)_18:2(9Z,12Z)) [chloroplastMembrane] + 0.462465 prot_G00898 [chloroplast] -> Coenzyme A [chloroplast] + [GL0301] TG(16:3(7Z,10Z,13Z)_18:1(9Z)_18:2(9Z,12Z)) [plastoglobuli]
   Genes: ATAre_2_3G35700

235. phytyl ester synthase (PES_pg74_EXP_1), EC 2.3.1.-
   [FA0705] CoA 16:3(7Z,10Z,13Z) [(7Z,10Z,13Z)-Hexadecatrienoyl-CoA] [chloroplastMembrane] + [GL0201] DG(18:2(9Z,12Z)/18:2(9Z,12Z)) [chloroplastMembrane] + 0.460564 prot_G00324 [chloroplast] -> Coenzyme A [chloroplast] + [GL0301] TG(16:3(7Z,10Z,13Z)_18:2(9Z,12Z)_18:2(9Z,12Z)) [plastoglobuli]
   Genes: ATAre_2_1G50680

236. phytyl ester synthase (PES_pg74_EXP_2), EC 2.3.1.-
   [FA0705] CoA 16:3(7Z,10Z,13Z) [(7Z,10Z,13Z)-Hexadecatrienoyl-CoA] [chloroplastMembrane] + [GL0201] DG(18:2(9Z,12Z)/18:2(9Z,12Z)) [chloroplastMembrane] + 0.462465 prot_G00898 [chloroplast] -> Coenzyme A [chloroplast] + [GL0301] TG(16:3(7Z,10Z,13Z)_18:2(9Z,12Z)_18:2(9Z,12Z)) [plastoglobuli]
   Genes: ATAre_2_3G35700

237. phytyl ester synthase (PES_pg76_EXP_1), EC 2.3.1.-
   [FA0705] CoA 16:3(7Z,10Z,13Z) [(7Z,10Z,13Z)-Hexadecatrienoyl-CoA] [chloroplastMembrane] + [GL0201] DG(18:3(9Z,12Z,15Z)/18:3(9Z,12Z,15Z)) [chloroplastMembrane] + 0.460564 prot_G00324 [chloroplast] -> Coenzyme A [chloroplast] + [GL0301] TG(16:3(7Z,10Z,13Z)_18:3(9Z,12Z,15Z)_18:3(9Z,12Z,15Z)) [plastoglobuli]
   Genes: ATAre_2_1G50680

238. phytyl ester synthase (PES_pg76_EXP_2), EC 2.3.1.-
   [FA0705] CoA 16:3(7Z,10Z,13Z) [(7Z,10Z,13Z)-Hexadecatrienoyl-CoA] [chloroplastMembrane] + [GL0201] DG(18:3(9Z,12Z,15Z)/18:3(9Z,12Z,15Z)) [chloroplastMembrane] + 0.462465 prot_G00898 [chloroplast] -> Coenzyme A [chloroplast] + [GL0301] TG(16:3(7Z,10Z,13Z)_18:3(9Z,12Z,15Z)_18:3(9Z,12Z,15Z)) [plastoglobuli]
   Genes: ATAre_2_3G35700

239. phytyl ester synthase (PES_pg77_EXP_1), EC 2.3.1.-
   [FA0706] 18:0-acp [Stearoyl-(acyl-carrier-protein)] [chloroplast] + [GL0201] DG(16:0/16:0) [chloroplastMembrane] + 0.460564 prot_G00324 [chloroplast] -> holo-[acyl-carrier-protein] [chloroplast] + [GL0301] TG(16:0/16:0/18:0) [plastoglobuli]
   Genes: ATAre_2_1G50680

240. phytyl ester synthase (PES_pg77_EXP_2), EC 2.3.1.-
   [FA0706] 18:0-acp [Stearoyl-(acyl-carrier-protein)] [chloroplast] + [GL0201] DG(16:0/16:0) [chloroplastMembrane] + 0.462465 prot_G00898 [chloroplast] -> holo-[acyl-carrier-protein] [chloroplast] + [GL0301] TG(16:0/16:0/18:0) [plastoglobuli]
   Genes: ATAre_2_3G35700

241. phytyl ester synthase (PES_pg78_EXP_1), EC 2.3.1.-
   [FA0706] 18:0-acp [Stearoyl-(acyl-carrier-protein)] [chloroplast] + [GL0201] DG(16:1(7Z)_16:0) [chloroplastMembrane] + 0.460564 prot_G00324 [chloroplast] -> holo-[acyl-carrier-protein] [chloroplast] + [GL0301] TG(16:1(7Z)/16:0/18:0) [plastoglobuli]
   Genes: ATAre_2_1G50680

242. phytyl ester synthase (PES_pg78_EXP_2), EC 2.3.1.-
   [FA0706] 18:0-acp [Stearoyl-(acyl-carrier-protein)] [chloroplast] + [GL0201] DG(16:1(7Z)_16:0) [chloroplastMembrane] + 0.462465 prot_G00898 [chloroplast] -> holo-[acyl-carrier-protein] [chloroplast] + [GL0301] TG(16:1(7Z)/16:0/18:0) [plastoglobuli]
   Genes: ATAre_2_3G35700

243. phytyl ester synthase (PES_pg79_EXP_1), EC 2.3.1.-
   [FA0706] 18:0-acp [Stearoyl-(acyl-carrier-protein)] [chloroplast] + [GL0201] DG(16:1(7Z)/16:1(7Z)) [chloroplastMembrane] + 0.460564 prot_G00324 [chloroplast] -> holo-[acyl-carrier-protein] [chloroplast] + [GL0301] TG(16:1(7Z)/16:1(7Z)/18:0) [plastoglobuli]
   Genes: ATAre_2_1G50680

244. phytyl ester synthase (PES_pg79_EXP_2), EC 2.3.1.-
   [FA0706] 18:0-acp [Stearoyl-(acyl-carrier-protein)] [chloroplast] + [GL0201] DG(16:1(7Z)/16:1(7Z)) [chloroplastMembrane] + 0.462465 prot_G00898 [chloroplast] -> holo-[acyl-carrier-protein] [chloroplast] + [GL0301] TG(16:1(7Z)/16:1(7Z)/18:0) [plastoglobuli]
   Genes: ATAre_2_3G35700

245. phytyl ester synthase (PES_pg7_EXP_1), EC 2.3.1.-
   [FA0706] 16:0-acp [Hexadecanoyl-[acyl-carrier-protein]] [chloroplast] + [GL0201] DG(18:1(9Z)/16:0), prokaryotic [chloroplastMembrane] + 0.460564 prot_G00324 [chloroplast] -> holo-[acyl-carrier-protein] [chloroplast] + [GL0301] TG(16:0_16:0_18:1(9Z)) [plastoglobuli]
   Genes: ATAre_2_1G50680

246. phytyl ester synthase (PES_pg7_EXP_2), EC 2.3.1.-
   [FA0706] 16:0-acp [Hexadecanoyl-[acyl-carrier-protein]] [chloroplast] + [GL0201] DG(18:1(9Z)/16:0), prokaryotic [chloroplastMembrane] + 0.462465 prot_G00898 [chloroplast] -> holo-[acyl-carrier-protein] [chloroplast] + [GL0301] TG(16:0_16:0_18:1(9Z)) [plastoglobuli]
   Genes: ATAre_2_3G35700

247. phytyl ester synthase (PES_pg80_EXP_1), EC 2.3.1.-
   [FA0706] 18:0-acp [Stearoyl-(acyl-carrier-protein)] [chloroplast] + [GL0201] DG(16:1(7Z)_16:2(7Z,10Z)) [chloroplastMembrane] + 0.460564 prot_G00324 [chloroplast] -> holo-[acyl-carrier-protein] [chloroplast] + [GL0301] TG(16:1(7Z)/16:2(7Z,10Z)/18:0) [plastoglobuli]
   Genes: ATAre_2_1G50680

248. phytyl ester synthase (PES_pg80_EXP_2), EC 2.3.1.-
   [FA0706] 18:0-acp [Stearoyl-(acyl-carrier-protein)] [chloroplast] + [GL0201] DG(16:1(7Z)_16:2(7Z,10Z)) [chloroplastMembrane] + 0.462465 prot_G00898 [chloroplast] -> holo-[acyl-carrier-protein] [chloroplast] + [GL0301] TG(16:1(7Z)/16:2(7Z,10Z)/18:0) [plastoglobuli]
   Genes: ATAre_2_3G35700

249. phytyl ester synthase (PES_pg81_EXP_1), EC 2.3.1.-
   [FA0706] 18:0-acp [Stearoyl-(acyl-carrier-protein)] [chloroplast] + [GL0201] DG(16:2(7Z,10Z)/16:2(7Z,10Z)) [chloroplastMembrane] + 0.460564 prot_G00324 [chloroplast] -> holo-[acyl-carrier-protein] [chloroplast] + [GL0301] TG(16:2(7Z,10Z)/16:2(7Z,10Z)/18:0) [plastoglobuli]
   Genes: ATAre_2_1G50680

250. phytyl ester synthase (PES_pg81_EXP_2), EC 2.3.1.-
   [FA0706] 18:0-acp [Stearoyl-(acyl-carrier-protein)] [chloroplast] + [GL0201] DG(16:2(7Z,10Z)/16:2(7Z,10Z)) [chloroplastMembrane] + 0.462465 prot_G00898 [chloroplast] -> holo-[acyl-carrier-protein] [chloroplast] + [GL0301] TG(16:2(7Z,10Z)/16:2(7Z,10Z)/18:0) [plastoglobuli]
   Genes: ATAre_2_3G35700

251. phytyl ester synthase (PES_pg82_EXP_1), EC 2.3.1.-
   [FA0706] 18:0-acp [Stearoyl-(acyl-carrier-protein)] [chloroplast] + [GL0201] DG(16:2(7Z,10Z)/16:3(7Z,10Z,13Z)) [chloroplastMembrane] + 0.460564 prot_G00324 [chloroplast] -> holo-[acyl-carrier-protein] [chloroplast] + [GL0301] TG(16:2(7Z,10Z)/16:3(7Z,10Z,13Z)/18:0) [plastoglobuli]
   Genes: ATAre_2_1G50680

252. phytyl ester synthase (PES_pg82_EXP_2), EC 2.3.1.-
   [FA0706] 18:0-acp [Stearoyl-(acyl-carrier-protein)] [chloroplast] + [GL0201] DG(16:2(7Z,10Z)/16:3(7Z,10Z,13Z)) [chloroplastMembrane] + 0.462465 prot_G00898 [chloroplast] -> holo-[acyl-carrier-protein] [chloroplast] + [GL0301] TG(16:2(7Z,10Z)/16:3(7Z,10Z,13Z)/18:0) [plastoglobuli]
   Genes: ATAre_2_3G35700

253. phytyl ester synthase (PES_pg83_EXP_1), EC 2.3.1.-
   [FA0706] 18:0-acp [Stearoyl-(acyl-carrier-protein)] [chloroplast] + [GL0201] DG(18:1(9Z)/16:0), prokaryotic [chloroplastMembrane] + 0.460564 prot_G00324 [chloroplast] -> holo-[acyl-carrier-protein] [chloroplast] + [GL0301] TG(18:1(9Z)/16:0/18:0) [plastoglobuli]
   Genes: ATAre_2_1G50680

254. phytyl ester synthase (PES_pg83_EXP_2), EC 2.3.1.-
   [FA0706] 18:0-acp [Stearoyl-(acyl-carrier-protein)] [chloroplast] + [GL0201] DG(18:1(9Z)/16:0), prokaryotic [chloroplastMembrane] + 0.462465 prot_G00898 [chloroplast] -> holo-[acyl-carrier-protein] [chloroplast] + [GL0301] TG(18:1(9Z)/16:0/18:0) [plastoglobuli]
   Genes: ATAre_2_3G35700

255. phytyl ester synthase (PES_pg84_EXP_1), EC 2.3.1.-
   [FA0706] 18:0-acp [Stearoyl-(acyl-carrier-protein)] [chloroplast] + [GL0201] DG(18:1(9Z)/16:1(7Z)), prokaryotic [chloroplastMembrane] + 0.460564 prot_G00324 [chloroplast] -> holo-[acyl-carrier-protein] [chloroplast] + [GL0301] TG(18:1(9Z)/16:1(7Z)/18:0) [plastoglobuli]
   Genes: ATAre_2_1G50680

256. phytyl ester synthase (PES_pg84_EXP_2), EC 2.3.1.-
   [FA0706] 18:0-acp [Stearoyl-(acyl-carrier-protein)] [chloroplast] + [GL0201] DG(18:1(9Z)/16:1(7Z)), prokaryotic [chloroplastMembrane] + 0.462465 prot_G00898 [chloroplast] -> holo-[acyl-carrier-protein] [chloroplast] + [GL0301] TG(18:1(9Z)/16:1(7Z)/18:0) [plastoglobuli]
   Genes: ATAre_2_3G35700

257. phytyl ester synthase (PES_pg85_EXP_1), EC 2.3.1.-
   [FA0706] 18:0-acp [Stearoyl-(acyl-carrier-protein)] [chloroplast] + [GL0201] DG(16:0/18:3(9Z,12Z,15Z)), eukaryotic [chloroplastMembrane] + 0.460564 prot_G00324 [chloroplast] -> holo-[acyl-carrier-protein] [chloroplast] + [GL0301] TG(16:0/18:3(9Z,12Z,15Z)/18:0) [plastoglobuli]
   Genes: ATAre_2_1G50680

258. phytyl ester synthase (PES_pg85_EXP_2), EC 2.3.1.-
   [FA0706] 18:0-acp [Stearoyl-(acyl-carrier-protein)] [chloroplast] + [GL0201] DG(16:0/18:3(9Z,12Z,15Z)), eukaryotic [chloroplastMembrane] + 0.462465 prot_G00898 [chloroplast] -> holo-[acyl-carrier-protein] [chloroplast] + [GL0301] TG(16:0/18:3(9Z,12Z,15Z)/18:0) [plastoglobuli]
   Genes: ATAre_2_3G35700

259. phytyl ester synthase (PES_pg86_EXP_1), EC 2.3.1.-
   [FA0706] 18:0-acp [Stearoyl-(acyl-carrier-protein)] [chloroplast] + [GL0201] DG(18:1(9Z)/16:2(7Z,10Z)), prokaryotic [chloroplastMembrane] + 0.460564 prot_G00324 [chloroplast] -> holo-[acyl-carrier-protein] [chloroplast] + [GL0301] TG(18:1(9Z)/16:2(7Z,10Z)/18:0) [plastoglobuli]
   Genes: ATAre_2_1G50680

260. phytyl ester synthase (PES_pg86_EXP_2), EC 2.3.1.-
   [FA0706] 18:0-acp [Stearoyl-(acyl-carrier-protein)] [chloroplast] + [GL0201] DG(18:1(9Z)/16:2(7Z,10Z)), prokaryotic [chloroplastMembrane] + 0.462465 prot_G00898 [chloroplast] -> holo-[acyl-carrier-protein] [chloroplast] + [GL0301] TG(18:1(9Z)/16:2(7Z,10Z)/18:0) [plastoglobuli]
   Genes: ATAre_2_3G35700

261. phytyl ester synthase (PES_pg87_EXP_1), EC 2.3.1.-
   [FA0706] 18:0-acp [Stearoyl-(acyl-carrier-protein)] [chloroplast] + [GL0201] DG(18:2(9Z,12Z)/16:1(7Z)), prokaryotic [chloroplastMembrane] + 0.460564 prot_G00324 [chloroplast] -> holo-[acyl-carrier-protein] [chloroplast] + [GL0301] TG(18:2(9Z,12Z)/16:1(7Z)/18:0) [plastoglobuli]
   Genes: ATAre_2_1G50680

262. phytyl ester synthase (PES_pg87_EXP_2), EC 2.3.1.-
   [FA0706] 18:0-acp [Stearoyl-(acyl-carrier-protein)] [chloroplast] + [GL0201] DG(18:2(9Z,12Z)/16:1(7Z)), prokaryotic [chloroplastMembrane] + 0.462465 prot_G00898 [chloroplast] -> holo-[acyl-carrier-protein] [chloroplast] + [GL0301] TG(18:2(9Z,12Z)/16:1(7Z)/18:0) [plastoglobuli]
   Genes: ATAre_2_3G35700

263. phytyl ester synthase (PES_pg88_EXP_1), EC 2.3.1.-
   [FA0706] 18:0-acp [Stearoyl-(acyl-carrier-protein)] [chloroplast] + [GL0201] DG(18:2(9Z,12Z)/16:2(7Z,10Z)), prokaryotic [chloroplastMembrane] + 0.460564 prot_G00324 [chloroplast] -> holo-[acyl-carrier-protein] [chloroplast] + [GL0301] TG(18:2(9Z,12Z)/16:2(7Z,10Z)/18:0) [plastoglobuli]
   Genes: ATAre_2_1G50680

264. phytyl ester synthase (PES_pg88_EXP_2), EC 2.3.1.-
   [FA0706] 18:0-acp [Stearoyl-(acyl-carrier-protein)] [chloroplast] + [GL0201] DG(18:2(9Z,12Z)/16:2(7Z,10Z)), prokaryotic [chloroplastMembrane] + 0.462465 prot_G00898 [chloroplast] -> holo-[acyl-carrier-protein] [chloroplast] + [GL0301] TG(18:2(9Z,12Z)/16:2(7Z,10Z)/18:0) [plastoglobuli]
   Genes: ATAre_2_3G35700

265. phytyl ester synthase (PES_pg89_EXP_1), EC 2.3.1.-
   [FA0706] 18:0-acp [Stearoyl-(acyl-carrier-protein)] [chloroplast] + [GL0201] DG(18:2(9Z,12Z)/16:3(7Z,10Z,13Z)), prokaryotic [chloroplastMembrane] + 0.460564 prot_G00324 [chloroplast] -> holo-[acyl-carrier-protein] [chloroplast] + [GL0301] TG(18:2(9Z,12Z)/16:3(7Z,10Z,13Z)/18:0) [plastoglobuli]
   Genes: ATAre_2_1G50680

266. phytyl ester synthase (PES_pg89_EXP_2), EC 2.3.1.-
   [FA0706] 18:0-acp [Stearoyl-(acyl-carrier-protein)] [chloroplast] + [GL0201] DG(18:2(9Z,12Z)/16:3(7Z,10Z,13Z)), prokaryotic [chloroplastMembrane] + 0.462465 prot_G00898 [chloroplast] -> holo-[acyl-carrier-protein] [chloroplast] + [GL0301] TG(18:2(9Z,12Z)/16:3(7Z,10Z,13Z)/18:0) [plastoglobuli]
   Genes: ATAre_2_3G35700

267. phytyl ester synthase (PES_pg8_EXP_1), EC 2.3.1.-
   [FA0706] 16:0-acp [Hexadecanoyl-[acyl-carrier-protein]] [chloroplast] + [GL0201] DG(18:1(9Z)/16:1(7Z)), prokaryotic [chloroplastMembrane] + 0.460564 prot_G00324 [chloroplast] -> holo-[acyl-carrier-protein] [chloroplast] + [GL0301] TG(16:0_16:1(7Z)_18:1(9Z)) [plastoglobuli]
   Genes: ATAre_2_1G50680

268. phytyl ester synthase (PES_pg8_EXP_2), EC 2.3.1.-
   [FA0706] 16:0-acp [Hexadecanoyl-[acyl-carrier-protein]] [chloroplast] + [GL0201] DG(18:1(9Z)/16:1(7Z)), prokaryotic [chloroplastMembrane] + 0.462465 prot_G00898 [chloroplast] -> holo-[acyl-carrier-protein] [chloroplast] + [GL0301] TG(16:0_16:1(7Z)_18:1(9Z)) [plastoglobuli]
   Genes: ATAre_2_3G35700

269. phytyl ester synthase (PES_pg90_EXP_1), EC 2.3.1.-
   [FA0706] 18:0-acp [Stearoyl-(acyl-carrier-protein)] [chloroplast] + [GL0201] DG(18:3(9Z,12Z,15Z)/16:2(7Z,10Z)), prokaryotic [chloroplastMembrane] + 0.460564 prot_G00324 [chloroplast] -> holo-[acyl-carrier-protein] [chloroplast] + [GL0301] TG(18:3(9Z,12Z,15Z)/16:2(7Z,10Z)/18:0) [plastoglobuli]
   Genes: ATAre_2_1G50680

270. phytyl ester synthase (PES_pg90_EXP_2), EC 2.3.1.-
   [FA0706] 18:0-acp [Stearoyl-(acyl-carrier-protein)] [chloroplast] + [GL0201] DG(18:3(9Z,12Z,15Z)/16:2(7Z,10Z)), prokaryotic [chloroplastMembrane] + 0.462465 prot_G00898 [chloroplast] -> holo-[acyl-carrier-protein] [chloroplast] + [GL0301] TG(18:3(9Z,12Z,15Z)/16:2(7Z,10Z)/18:0) [plastoglobuli]
   Genes: ATAre_2_3G35700

271. phytyl ester synthase (PES_pg91_EXP_1), EC 2.3.1.-
   [FA0706] 18:0-acp [Stearoyl-(acyl-carrier-protein)] [chloroplast] + [GL0201] DG(18:3(9Z,12Z,15Z)/16:3(7Z,10Z,13Z)), prokaryotic [chloroplastMembrane] + 0.460564 prot_G00324 [chloroplast] -> holo-[acyl-carrier-protein] [chloroplast] + [GL0301] TG(18:3(9Z,12Z,15Z)/16:3(7Z,10Z,13Z)/18:0) [plastoglobuli]
   Genes: ATAre_2_1G50680

272. phytyl ester synthase (PES_pg91_EXP_2), EC 2.3.1.-
   [FA0706] 18:0-acp [Stearoyl-(acyl-carrier-protein)] [chloroplast] + [GL0201] DG(18:3(9Z,12Z,15Z)/16:3(7Z,10Z,13Z)), prokaryotic [chloroplastMembrane] + 0.462465 prot_G00898 [chloroplast] -> holo-[acyl-carrier-protein] [chloroplast] + [GL0301] TG(18:3(9Z,12Z,15Z)/16:3(7Z,10Z,13Z)/18:0) [plastoglobuli]
   Genes: ATAre_2_3G35700

273. phytyl ester synthase (PES_pg92_EXP_1), EC 2.3.1.-
   [FA0706] 18:0-acp [Stearoyl-(acyl-carrier-protein)] [chloroplast] + [GL0201] DG(18:1(9Z)_18:2(9Z,12Z)) [chloroplastMembrane] + 0.460564 prot_G00324 [chloroplast] -> holo-[acyl-carrier-protein] [chloroplast] + [GL0301] TG(18:1(9Z)/18:2(9Z,12Z)/18:0) [plastoglobuli]
   Genes: ATAre_2_1G50680

274. phytyl ester synthase (PES_pg92_EXP_2), EC 2.3.1.-
   [FA0706] 18:0-acp [Stearoyl-(acyl-carrier-protein)] [chloroplast] + [GL0201] DG(18:1(9Z)_18:2(9Z,12Z)) [chloroplastMembrane] + 0.462465 prot_G00898 [chloroplast] -> holo-[acyl-carrier-protein] [chloroplast] + [GL0301] TG(18:1(9Z)/18:2(9Z,12Z)/18:0) [plastoglobuli]
   Genes: ATAre_2_3G35700

275. phytyl ester synthase (PES_pg93_EXP_1), EC 2.3.1.-
   [FA0706] 18:0-acp [Stearoyl-(acyl-carrier-protein)] [chloroplast] + [GL0201] DG(18:2(9Z,12Z)/18:2(9Z,12Z)) [chloroplastMembrane] + 0.460564 prot_G00324 [chloroplast] -> holo-[acyl-carrier-protein] [chloroplast] + [GL0301] TG(18:2(9Z,12Z)/18:2(9Z,12Z)/18:0) [plastoglobuli]
   Genes: ATAre_2_1G50680

276. phytyl ester synthase (PES_pg93_EXP_2), EC 2.3.1.-
   [FA0706] 18:0-acp [Stearoyl-(acyl-carrier-protein)] [chloroplast] + [GL0201] DG(18:2(9Z,12Z)/18:2(9Z,12Z)) [chloroplastMembrane] + 0.462465 prot_G00898 [chloroplast] -> holo-[acyl-carrier-protein] [chloroplast] + [GL0301] TG(18:2(9Z,12Z)/18:2(9Z,12Z)/18:0) [plastoglobuli]
   Genes: ATAre_2_3G35700

277. phytyl ester synthase (PES_pg95_EXP_1), EC 2.3.1.-
   [FA0706] 18:0-acp [Stearoyl-(acyl-carrier-protein)] [chloroplast] + [GL0201] DG(18:3(9Z,12Z,15Z)/18:3(9Z,12Z,15Z)) [chloroplastMembrane] + 0.460564 prot_G00324 [chloroplast] -> holo-[acyl-carrier-protein] [chloroplast] + [GL0301] TG(18:3(9Z,12Z,15Z)/18:3(9Z,12Z,15Z)/18:0) [plastoglobuli]
   Genes: ATAre_2_1G50680

278. phytyl ester synthase (PES_pg95_EXP_2), EC 2.3.1.-
   [FA0706] 18:0-acp [Stearoyl-(acyl-carrier-protein)] [chloroplast] + [GL0201] DG(18:3(9Z,12Z,15Z)/18:3(9Z,12Z,15Z)) [chloroplastMembrane] + 0.462465 prot_G00898 [chloroplast] -> holo-[acyl-carrier-protein] [chloroplast] + [GL0301] TG(18:3(9Z,12Z,15Z)/18:3(9Z,12Z,15Z)/18:0) [plastoglobuli]
   Genes: ATAre_2_3G35700

279. phytyl ester synthase (PES_pg96_EXP_1), EC 2.3.1.-
   [FA0706] 18:1(9Z)-acp [Oleoyl-(acyl-carrier-protein)] [chloroplast] + [GL0201] DG(16:0/16:0) [chloroplastMembrane] + 0.460564 prot_G00324 [chloroplast] -> holo-[acyl-carrier-protein] [chloroplast] + [GL0301] TG(16:0_16:0_18:1(9Z)) [plastoglobuli]
   Genes: ATAre_2_1G50680

280. phytyl ester synthase (PES_pg96_EXP_2), EC 2.3.1.-
   [FA0706] 18:1(9Z)-acp [Oleoyl-(acyl-carrier-protein)] [chloroplast] + [GL0201] DG(16:0/16:0) [chloroplastMembrane] + 0.462465 prot_G00898 [chloroplast] -> holo-[acyl-carrier-protein] [chloroplast] + [GL0301] TG(16:0_16:0_18:1(9Z)) [plastoglobuli]
   Genes: ATAre_2_3G35700

281. phytyl ester synthase (PES_pg97_EXP_1), EC 2.3.1.-
   [FA0706] 18:1(9Z)-acp [Oleoyl-(acyl-carrier-protein)] [chloroplast] + [GL0201] DG(16:1(7Z)_16:0) [chloroplastMembrane] + 0.460564 prot_G00324 [chloroplast] -> holo-[acyl-carrier-protein] [chloroplast] + [GL0301] TG(16:0_16:1(7Z)_18:1(9Z)) [plastoglobuli]
   Genes: ATAre_2_1G50680

282. phytyl ester synthase (PES_pg97_EXP_2), EC 2.3.1.-
   [FA0706] 18:1(9Z)-acp [Oleoyl-(acyl-carrier-protein)] [chloroplast] + [GL0201] DG(16:1(7Z)_16:0) [chloroplastMembrane] + 0.462465 prot_G00898 [chloroplast] -> holo-[acyl-carrier-protein] [chloroplast] + [GL0301] TG(16:0_16:1(7Z)_18:1(9Z)) [plastoglobuli]
   Genes: ATAre_2_3G35700

283. phytyl ester synthase (PES_pg98_EXP_1), EC 2.3.1.-
   [FA0706] 18:1(9Z)-acp [Oleoyl-(acyl-carrier-protein)] [chloroplast] + [GL0201] DG(16:1(7Z)/16:1(7Z)) [chloroplastMembrane] + 0.460564 prot_G00324 [chloroplast] -> holo-[acyl-carrier-protein] [chloroplast] + [GL0301] TG(16:1(7Z)_16:1(7Z)_18:1(9Z)) [plastoglobuli]
   Genes: ATAre_2_1G50680

284. phytyl ester synthase (PES_pg98_EXP_2), EC 2.3.1.-
   [FA0706] 18:1(9Z)-acp [Oleoyl-(acyl-carrier-protein)] [chloroplast] + [GL0201] DG(16:1(7Z)/16:1(7Z)) [chloroplastMembrane] + 0.462465 prot_G00898 [chloroplast] -> holo-[acyl-carrier-protein] [chloroplast] + [GL0301] TG(16:1(7Z)_16:1(7Z)_18:1(9Z)) [plastoglobuli]
   Genes: ATAre_2_3G35700

285. phytyl ester synthase (PES_pg99_EXP_1), EC 2.3.1.-
   [FA0706] 18:1(9Z)-acp [Oleoyl-(acyl-carrier-protein)] [chloroplast] + [GL0201] DG(16:1(7Z)_16:2(7Z,10Z)) [chloroplastMembrane] + 0.460564 prot_G00324 [chloroplast] -> holo-[acyl-carrier-protein] [chloroplast] + [GL0301] TG(16:1(7Z)_16:2(7Z,10Z)_18:1(9Z)) [plastoglobuli]
   Genes: ATAre_2_1G50680

286. phytyl ester synthase (PES_pg99_EXP_2), EC 2.3.1.-
   [FA0706] 18:1(9Z)-acp [Oleoyl-(acyl-carrier-protein)] [chloroplast] + [GL0201] DG(16:1(7Z)_16:2(7Z,10Z)) [chloroplastMembrane] + 0.462465 prot_G00898 [chloroplast] -> holo-[acyl-carrier-protein] [chloroplast] + [GL0301] TG(16:1(7Z)_16:2(7Z,10Z)_18:1(9Z)) [plastoglobuli]
   Genes: ATAre_2_3G35700

287. phytyl ester synthase (PES_pg9_EXP_1), EC 2.3.1.-
   [FA0706] 16:0-acp [Hexadecanoyl-[acyl-carrier-protein]] [chloroplast] + [GL0201] DG(16:0/18:3(9Z,12Z,15Z)), eukaryotic [chloroplastMembrane] + 0.460564 prot_G00324 [chloroplast] -> holo-[acyl-carrier-protein] [chloroplast] + [GL0301] TG(16:0_16:0_18:3(9Z,12Z,15Z)) [plastoglobuli]
   Genes: ATAre_2_1G50680

288. phytyl ester synthase (PES_pg9_EXP_2), EC 2.3.1.-
   [FA0706] 16:0-acp [Hexadecanoyl-[acyl-carrier-protein]] [chloroplast] + [GL0201] DG(16:0/18:3(9Z,12Z,15Z)), eukaryotic [chloroplastMembrane] + 0.462465 prot_G00898 [chloroplast] -> holo-[acyl-carrier-protein] [chloroplast] + [GL0301] TG(16:0_16:0_18:3(9Z,12Z,15Z)) [plastoglobuli]
   Genes: ATAre_2_3G35700

289. galactolipid galactosyltransferase (SFR_h19), EC 2.4.1.184
   [GL0501] MGDG(16:1(7Z)/16:2(7Z,10Z)) [chloroplastMembrane] + [GL0501] MGDG(18:2(9Z,12Z)_18:3(9Z,12Z,15Z)) [chloroplastMembrane] + 0.448082 prot_standard [chloroplast] -> [GL0201] DG(18:2(9Z,12Z)_18:3(9Z,12Z,15Z)) [chloroplastMembrane] + [GL0501] DGDG(16:1(7Z)_16:2(7Z,10Z)) [chloroplastMembrane]

290. phytyl ester synthase (PES_pg113_EXP_1), EC 2.3.1.-
   [FA0706] 18:1(9Z)-acp [Oleoyl-(acyl-carrier-protein)] [chloroplast] + [GL0201] DG(18:2(9Z,12Z)_18:3(9Z,12Z,15Z)) [chloroplastMembrane] + 0.460564 prot_G00324 [chloroplast] -> holo-[acyl-carrier-protein] [chloroplast] + [GL0301] TG(18:1(9Z)_18:2(9Z,12Z)_18:3(9Z,12Z,15Z)) [plastoglobuli]
   Genes: ATAre_2_1G50680

291. phytyl ester synthase (PES_pg113_EXP_2), EC 2.3.1.-
   [FA0706] 18:1(9Z)-acp [Oleoyl-(acyl-carrier-protein)] [chloroplast] + [GL0201] DG(18:2(9Z,12Z)_18:3(9Z,12Z,15Z)) [chloroplastMembrane] + 0.462465 prot_G00898 [chloroplast] -> holo-[acyl-carrier-protein] [chloroplast] + [GL0301] TG(18:1(9Z)_18:2(9Z,12Z)_18:3(9Z,12Z,15Z)) [plastoglobuli]
   Genes: ATAre_2_3G35700

292. phytyl ester synthase (PES_pg132_EXP_1), EC 2.3.1.-
   [FA0705] CoA 18:2(9Z,12Z) [Linoleoyl-CoA] [chloroplastMembrane] + [GL0201] DG(18:2(9Z,12Z)_18:3(9Z,12Z,15Z)) [chloroplastMembrane] + 0.460564 prot_G00324 [chloroplast] -> Coenzyme A [chloroplast] + [GL0301] TG(18:2(9Z,12Z)_18:2(9Z,12Z)_18:3(9Z,12Z,15Z)) [plastoglobuli]
   Genes: ATAre_2_1G50680

293. phytyl ester synthase (PES_pg132_EXP_2), EC 2.3.1.-
   [FA0705] CoA 18:2(9Z,12Z) [Linoleoyl-CoA] [chloroplastMembrane] + [GL0201] DG(18:2(9Z,12Z)_18:3(9Z,12Z,15Z)) [chloroplastMembrane] + 0.462465 prot_G00898 [chloroplast] -> Coenzyme A [chloroplast] + [GL0301] TG(18:2(9Z,12Z)_18:2(9Z,12Z)_18:3(9Z,12Z,15Z)) [plastoglobuli]
   Genes: ATAre_2_3G35700

294. phytyl ester synthase (PES_pg151_EXP_1), EC 2.3.1.-
   [FA0705] CoA 18:3(9Z,12Z,15Z) [Linolenoyl-CoA] [chloroplastMembrane] + [GL0201] DG(18:2(9Z,12Z)_18:3(9Z,12Z,15Z)) [chloroplastMembrane] + 0.460564 prot_G00324 [chloroplast] -> Coenzyme A [chloroplast] + [GL0301] TG(18:2(9Z,12Z)_18:3(9Z,12Z,15Z)_18:3(9Z,12Z,15Z)) [plastoglobuli]
   Genes: ATAre_2_1G50680

295. phytyl ester synthase (PES_pg151_EXP_2), EC 2.3.1.-
   [FA0705] CoA 18:3(9Z,12Z,15Z) [Linolenoyl-CoA] [chloroplastMembrane] + [GL0201] DG(18:2(9Z,12Z)_18:3(9Z,12Z,15Z)) [chloroplastMembrane] + 0.462465 prot_G00898 [chloroplast] -> Coenzyme A [chloroplast] + [GL0301] TG(18:2(9Z,12Z)_18:3(9Z,12Z,15Z)_18:3(9Z,12Z,15Z)) [plastoglobuli]
   Genes: ATAre_2_3G35700

296. phytyl ester synthase (PES_pg18_EXP_1), EC 2.3.1.-
   [FA0706] 16:0-acp [Hexadecanoyl-[acyl-carrier-protein]] [chloroplast] + [GL0201] DG(18:2(9Z,12Z)_18:3(9Z,12Z,15Z)) [chloroplastMembrane] + 0.460564 prot_G00324 [chloroplast] -> holo-[acyl-carrier-protein] [chloroplast] + [GL0301] TG(16:0_18:2(9Z,12Z)_18:3(9Z,12Z,15Z)) [plastoglobuli]
   Genes: ATAre_2_1G50680

297. phytyl ester synthase (PES_pg18_EXP_2), EC 2.3.1.-
   [FA0706] 16:0-acp [Hexadecanoyl-[acyl-carrier-protein]] [chloroplast] + [GL0201] DG(18:2(9Z,12Z)_18:3(9Z,12Z,15Z)) [chloroplastMembrane] + 0.462465 prot_G00898 [chloroplast] -> holo-[acyl-carrier-protein] [chloroplast] + [GL0301] TG(16:0_18:2(9Z,12Z)_18:3(9Z,12Z,15Z)) [plastoglobuli]
   Genes: ATAre_2_3G35700

298. phytyl ester synthase (PES_pg37_EXP_1), EC 2.3.1.-
   [FA0705] CoA 16:1(7Z) [cis-hexadec-7-enoyl-CoA] [chloroplastMembrane] + [GL0201] DG(18:2(9Z,12Z)_18:3(9Z,12Z,15Z)) [chloroplastMembrane] + 0.460564 prot_G00324 [chloroplast] -> Coenzyme A [chloroplast] + [GL0301] TG(16:1(7Z)_18:2(9Z,12Z)_18:3(9Z,12Z,15Z)) [plastoglobuli]
   Genes: ATAre_2_1G50680

299. phytyl ester synthase (PES_pg37_EXP_2), EC 2.3.1.-
   [FA0705] CoA 16:1(7Z) [cis-hexadec-7-enoyl-CoA] [chloroplastMembrane] + [GL0201] DG(18:2(9Z,12Z)_18:3(9Z,12Z,15Z)) [chloroplastMembrane] + 0.462465 prot_G00898 [chloroplast] -> Coenzyme A [chloroplast] + [GL0301] TG(16:1(7Z)_18:2(9Z,12Z)_18:3(9Z,12Z,15Z)) [plastoglobuli]
   Genes: ATAre_2_3G35700

300. phytyl ester synthase (PES_pg56_EXP_1), EC 2.3.1.-
   [FA0705] CoA 16:2(7Z,10Z) [(7Z,10Z)-Hexadecadienoyl-CoA] [chloroplastMembrane] + [GL0201] DG(18:2(9Z,12Z)_18:3(9Z,12Z,15Z)) [chloroplastMembrane] + 0.460564 prot_G00324 [chloroplast] -> Coenzyme A [chloroplast] + [GL0301] TG(16:2(7Z,10Z)_18:2(9Z,12Z)_18:3(9Z,12Z,15Z)) [plastoglobuli]
   Genes: ATAre_2_1G50680

301. phytyl ester synthase (PES_pg56_EXP_2), EC 2.3.1.-
   [FA0705] CoA 16:2(7Z,10Z) [(7Z,10Z)-Hexadecadienoyl-CoA] [chloroplastMembrane] + [GL0201] DG(18:2(9Z,12Z)_18:3(9Z,12Z,15Z)) [chloroplastMembrane] + 0.462465 prot_G00898 [chloroplast] -> Coenzyme A [chloroplast] + [GL0301] TG(16:2(7Z,10Z)_18:2(9Z,12Z)_18:3(9Z,12Z,15Z)) [plastoglobuli]
   Genes: ATAre_2_3G35700

302. phytyl ester synthase (PES_pg75_EXP_1), EC 2.3.1.-
   [FA0705] CoA 16:3(7Z,10Z,13Z) [(7Z,10Z,13Z)-Hexadecatrienoyl-CoA] [chloroplastMembrane] + [GL0201] DG(18:2(9Z,12Z)_18:3(9Z,12Z,15Z)) [chloroplastMembrane] + 0.460564 prot_G00324 [chloroplast] -> Coenzyme A [chloroplast] + [GL0301] TG(16:3(7Z,10Z,13Z)_18:2(9Z,12Z)_18:3(9Z,12Z,15Z)) [plastoglobuli]
   Genes: ATAre_2_1G50680

303. phytyl ester synthase (PES_pg75_EXP_2), EC 2.3.1.-
   [FA0705] CoA 16:3(7Z,10Z,13Z) [(7Z,10Z,13Z)-Hexadecatrienoyl-CoA] [chloroplastMembrane] + [GL0201] DG(18:2(9Z,12Z)_18:3(9Z,12Z,15Z)) [chloroplastMembrane] + 0.462465 prot_G00898 [chloroplast] -> Coenzyme A [chloroplast] + [GL0301] TG(16:3(7Z,10Z,13Z)_18:2(9Z,12Z)_18:3(9Z,12Z,15Z)) [plastoglobuli]
   Genes: ATAre_2_3G35700

304. phytyl ester synthase (PES_pg94_EXP_1), EC 2.3.1.-
   [FA0706] 18:0-acp [Stearoyl-(acyl-carrier-protein)] [chloroplast] + [GL0201] DG(18:2(9Z,12Z)_18:3(9Z,12Z,15Z)) [chloroplastMembrane] + 0.460564 prot_G00324 [chloroplast] -> holo-[acyl-carrier-protein] [chloroplast] + [GL0301] TG(18:2(9Z,12Z)/18:3(9Z,12Z,15Z)/18:0) [plastoglobuli]
   Genes: ATAre_2_1G50680

305. phytyl ester synthase (PES_pg94_EXP_2), EC 2.3.1.-
   [FA0706] 18:0-acp [Stearoyl-(acyl-carrier-protein)] [chloroplast] + [GL0201] DG(18:2(9Z,12Z)_18:3(9Z,12Z,15Z)) [chloroplastMembrane] + 0.462465 prot_G00898 [chloroplast] -> holo-[acyl-carrier-protein] [chloroplast] + [GL0301] TG(18:2(9Z,12Z)/18:3(9Z,12Z,15Z)/18:0) [plastoglobuli]
   Genes: ATAre_2_3G35700

306. galactolipid galactosyltransferase (SFR_h97), EC 2.4.1.184
   [GL0501] MGDG(18:2(9Z,12Z)/18:2(9Z,12Z)) [chloroplastMembrane] + [GL0501] MGDG(18:2(9Z,12Z)_18:3(9Z,12Z,15Z)) [chloroplastMembrane] + 0.448082 prot_standard [chloroplast] -> [GL0201] DG(18:2(9Z,12Z)_18:3(9Z,12Z,15Z)) [chloroplastMembrane] + [GL0501] DGDG(18:2(9Z,12Z)/18:2(9Z,12Z)) [chloroplastMembrane]